L-histidine biosynthesis in an organism or community that the file does not name
Subsystem of 0_base (AuReMe/MeneVal), a genome-scale metabolic model of an organism or community that the file does not name. It holds 10 reactions and 8 genes.
The model file names no subsystems; reactions are grouped by the subsystem or pathway that their identifiers have in BiGG, VMH, KEGG or MetaCyc, so a group may be only a fragment of its pathway.

reaction | equation | compartment | EC | gene rule | PMID
ATPPHOSPHORIBOSYLTRANS-RXN: ATP phosphoribosyltransferase | diphosphate + 1-(5-phospho-β-D-ribosyl)-ATP <=> 5-phospho-α-D-ribose 1-diphosphate + ATP | cytosol | - | c2546 | -
HISTAMINOTRANS-RXN: Histidinol-phosphate aminotransferase | 2-oxoglutarate + L-histidinol phosphate <=> L-glutamate + 3-(imidazol-4-yl)-2-oxopropyl phosphate | cytosol | - | c2548 | -
HISTIDPHOS-RXN: L-Histidinol-phosphate phosphohydrolase | H2O + L-histidinol phosphate => phosphate + histidinol | cytosol | - | c2549 | -
HISTOLDEHYD-RXN: Histidinol dehydrogenase | histidinol + NAD+ <=> histidinal + NADH + H+ | cytosol | - | c2547 | -
HISTALDEHYD-RXN: Histidinol dehydrogenase | histidinal + H2O + NAD+ => L-histidine + 2 H+ + NADH | cytosol | - | c2547 | -
HISTPRATPHYD-RXN: Phosphoribosyl-ATP pyrophosphohydrolase | 1-(5-phospho-β-D-ribosyl)-ATP + H2O => diphosphate + 1-(5-phospho-β-D-ribosyl)-AMP + H+ | cytosol | - | c2553 | -
HISTCYCLOHYD-RXN: 1-(5-phospho-D-ribosyl)-AMP 1,6-hydrolase | H2O + 1-(5-phospho-β-D-ribosyl)-AMP => 1-(5-phospho-β-D-ribosyl)-5-[(5-phosphoribosylamino)methylideneamino]imidazole-4-carboxamide | cytosol | - | c2553 | -
PRIBFAICARPISOM-RXN: 1-(5-phosphoribosyl)-5-[(5- phosphoribosylamino)methylideneamino] imidazole-4-carboxamide isomerase | 1-(5-phospho-β-D-ribosyl)-5-[(5-phosphoribosylamino)methylideneamino]imidazole-4-carboxamide => phosphoribulosylformimino-AICAR-phosphate | cytosol | - | c2551 | -
GLUTAMIDOTRANS-RXN: Imidazole glycerol phosphate synthase | L-glutamine + phosphoribulosylformimino-AICAR-phosphate => D-erythro-1-(imidazol-4-yl)-glycerol 3-phosphate + L-glutamate + 5-amino-1-(5-phospho-D-ribosyl)imidazole-4-carboxamide + H+ | cytosol | - | (c2552) or (c2550) | -
IMIDPHOSDEHYD-RXN: D-erythro-1-(Imidazol-4-yl)glycerol 3-phosphate hydro-lyase | D-erythro-1-(imidazol-4-yl)-glycerol 3-phosphate => 3-(imidazol-4-yl)-2-oxopropyl phosphate + H2O | cytosol | - | c2549 | -

Genes: c2546, c2552, c2550, c2547, c2548, c2553, c2549, c2551